# Cardiolipin Biosynthesis CL(18:2(9Z,12Z)/18:4(6Z,9Z,12Z,15Z)/18:4(6Z,9Z,12Z,15Z)/18:0) (SMP0657757)

Organism: Rattus norvegicus
Category: Metabolite Pathway / Metabolic
Propagated by homology from S

## Summary
Cardiolipin (CL) is an important component of the inner mitochondrial membrane where it constitutes about 20% of the total lipid composition. It is essential for the optimal function of numerous enzymes that are involved in mitochondrial energy metabolism (Wikipedia). Cardiolipin biosynthesis occurs mainly in the mitochondria, but there also exists an alternative synthesis route for CDP-diacylglycerol that takes place in the endoplasmic reticulum. This second route may supplement this pathway. All membrane-localized enzymes are coloured dark green in the image. First, dihydroxyacetone phosphate (or glycerone phosphate) from glycolysis is used by the cytosolic enzyme glycerol-3-phosphate dehydrogenase [NAD(+)] to synthesize sn-glycerol 3-phosphate. Second, the mitochondrial outer membrane enzyme glycerol-3-phosphate acyltransferase esterifies an acyl-group to the sn-1 position of sn-glycerol 3-phosphate to form 1-acyl-sn-glycerol 3-phosphate (lysophosphatidic acid or LPA). Third, the enzyme 1-acyl-sn-glycerol-3-phosphate acyltransferase converts LPA into phosphatidic acid (PA or 1,2-diacyl-sn-glycerol 3-phosphate) by esterifying an acyl-group to the sn-2 position of the glycerol backbone. PA is then transferred to the inner mitochondrial membrane to continue cardiolipin synthesis. Fourth, magnesium-dependent phosphatidate cytidylyltransferase catalyzes the conversion of PA into CDP-diacylglycerol. Fifth, CDP-diacylglycerol--glycerol-3-phosphate 3-phosphatidyltransferase synthesizes phosphatidylglycerophosphate (PGP). Sixth, phosphatidylglycerophosphatase and protein-tyrosine phosphatase dephosphorylates PGP to form phosphatidylglycerol (PG). Last, cardiolipin synthase catalyzes the synthesis of cardiolipin by transferring a phosphatidyl group from a second CDP-diacylglycerol to PG. It requires a divalent metal cation cofactor.

## References
PMID 15057822, PMID 22673903, PMID 15489334, PMID 15632090